AGORA2 Ruminococcaceae nov ERR1022443: Vitamin B12 metabolism
Organism: Ruminococcaceae nov ERR1022443
8 reactions and 3 genes.

1. Cobinamide adenyltransferase (CBIAT), EC 2.5.1.17
   ATP + Cobinamide + proton <=> Adenosyl cobinamide + triphosphate(5-)  (cytosol)
   Genes: ERR1022443.contigs.RAST.CDS.2378

2. Adenosyl cobinamide kinase (ADOCBIK), EC 2.7.1.156
   Adenosyl cobinamide + ATP => Adenosyl cobinamide phosphate + ADP + proton  (cytosol)

3. Adenosyl cobinamide phosphate guanyltransferase (ACBIPGT), EC 2.7.1.156
   Adenosyl cobinamide phosphate + GTP + proton => Adenosine-GDP-cobinamide + Diphosphate  (cytosol)

4. Adenosylcobalamin 5-phosphate synthase (ADOCBLS), EC 3.1.3.73
   Adenosine-GDP-cobinamide + N1-(alpha-D-ribosyl)-5,6-dimethylbenzimidazole => Adenosylcobalamin + GMP + proton  (cytosol)

5. Oxygen Independent coproporphyrinogen-III oxidase (CPPPGO2), EC 1.3.99.22
   2 S-Adenosyl-L-methionine + Coproporphyrinogen III => 2 Carbon dioxide + 2 5-Deoxyadenosine + 2 L-methionine + Protoporphyrinogen IX  (cytosol)

6. cob(I)yrinic acid a,c-diamide adenosyltransferase (CYRDAAT), EC 2.5.1.17
   ATP + Cob(I)yrinate a,c diamide + proton => Adenosyl cobyrinate diamide + triphosphate(5-)  (cytosol)
   Genes: ERR1022443.contigs.RAST.CDS.2378

7. alpha-ribazole 5-phosphate phosphatase (RZ5PP), EC 3.1.3.-
   N1-(5-Phospho-alpha-D-ribosyl)-5,6-dimethylbenzimidazole + Water => hydrogenphosphate + N1-(alpha-D-ribosyl)-5,6-dimethylbenzimidazole  (cytosol)
   Genes: ERR1022443.contigs.RAST.CDS.3079

8. threonine-phosphate decarboxylase (THRPD), EC 4.1.1.81
   proton + L-Threonine O-3-phosphate => D-1-Aminopropan-2-ol O-phosphate + Carbon dioxide  (cytosol)
   Genes: ERR1022443.contigs.RAST.CDS.674